# 2-Oxocarboxylic acid metabolism - Methylobacterium sp. NI91
KEGG pathway meni01210
Organism: Methylobacterium sp. NI91 (Prokaryotes > Bacteria > Alphaproteobacteria > Methylobacterium)
Derived from the reference map by orthology, which does not show that the pathway is active here.
Class: Pathway map

2-Oxocarboxylic acids, also called 2-oxo acids and alpha-keto acids, are the most elementary set of metabolites that includes pyruvate (2-oxopropanoate), 2-oxobutanoate, oxaloacetate (2-oxosuccinate) and 2-oxoglutarate. This diagram illustrates the architecture of chain extension and modification reaction modules for 2-oxocarboxylic acids. The chain extension module RM001 is a tricarboxylic pathway where acetyl-CoA derived carbon is used to extend the chain length by one. The chain modification modules RM002 (including RM032) and RM033, together with a reductive amination step (RC00006 or RC00036), generate basic and branched-chain amino acids, respectively. The modification module RM030 is used in the biosynthesis of glucosinolates, a class of plant secondary metabolites, for conversion to oxime followed by addition of thio-glucose moiety. Furthermore, the chain extension from 2-oxoadipate to 2-oxosuberate is followed by coenzyme B biosynthesis in methonogenic archaea.

## Valine/isoleucine biosynthesis, pyruvate => valine / 2-oxobutanoate => isoleucine (module M00019, complete in this genome)
Step 1: Pyruvate => (S)-2-Acetolactate. (S)-2-Acetolactate + CO2 <=> 2 Pyruvate (R00226, EC 2.2.1.6). Catalysed by acetolactate synthase I/II/III large subunit: GU700_24790; acetolactate synthase I/III small subunit: ilvN (GU700_24800).
Step 2: (S)-2-Acetolactate <=> 3-Hydroxy-3-methyl-2-oxobutanoic acid (R05071, EC 1.1.1.86). Catalysed by ketol-acid reductoisomerase: ilvC (GU700_01530).
Step 3: 3-Hydroxy-3-methyl-2-oxobutanoic acid => (R)-2,3-Dihydroxy-3-methylbutanoate. (R)-2,3-Dihydroxy-3-methylbutanoate + NADP+ <=> 3-Hydroxy-3-methyl-2-oxobutanoic acid + NADPH + H+ (R04440, EC 1.1.1.86). Catalysed by ketol-acid reductoisomerase: ilvC.
- Alternative to steps 2-3: (S)-2-Acetolactate => (R)-2,3-Dihydroxy-3-methylbutanoate. (R)-2,3-Dihydroxy-3-methylbutanoate + NADP+ <=> (S)-2-Acetolactate + NADPH + H+ (R04439, EC 1.1.1.86). Catalysed by ketol-acid reductoisomerase: ilvC.
Step 4: (R)-2,3-Dihydroxy-3-methylbutanoate => 3-Methyl-2-oxobutanoic acid. (R)-2,3-Dihydroxy-3-methylbutanoate <=> 3-Methyl-2-oxobutanoic acid + H2O (R04441, EC 4.2.1.9). Catalysed by dihydroxy-acid dehydratase: ilvD (GU700_08655), ilvD (GU700_12155).
Step 5: 3-Methyl-2-oxobutanoic acid <=> L-Valine. L-Valine + 2-Oxoglutarate <=> 3-Methyl-2-oxobutanoic acid + L-Glutamate (R01214, EC 2.6.1.42). Catalysed by branched-chain amino acid aminotransferase: GU700_11610, GU700_19265.
Step 6: New starting compound: 2-Oxobutanoate => (S)-2-Aceto-2-hydroxybutanoate. Pyruvate + 2-Oxobutanoate <=> (S)-2-Aceto-2-hydroxybutanoate + CO2 (R08648, EC 2.2.1.6). Catalysed by acetolactate synthase I/II/III large subunit: GU700_24790; acetolactate synthase I/III small subunit: ilvN.
Step 7: (S)-2-Aceto-2-hydroxybutanoate <=> (R)-3-Hydroxy-3-methyl-2-oxopentanoate (R05069, EC 1.1.1.86). Catalysed by ketol-acid reductoisomerase: ilvC.
Step 8: (R)-3-Hydroxy-3-methyl-2-oxopentanoate => (R)-2,3-Dihydroxy-3-methylpentanoate. (R)-2,3-Dihydroxy-3-methylpentanoate + NADP+ <=> (R)-3-Hydroxy-3-methyl-2-oxopentanoate + NADPH + H+ (R05068, EC 1.1.1.86). Catalysed by ketol-acid reductoisomerase: ilvC.
Step 9: (R)-2,3-Dihydroxy-3-methylpentanoate => (S)-3-Methyl-2-oxopentanoic acid. (R)-2,3-Dihydroxy-3-methylpentanoate <=> (S)-3-Methyl-2-oxopentanoic acid + H2O (R05070, EC 4.2.1.9). Catalysed by dihydroxy-acid dehydratase: ilvD.
Step 10: (S)-3-Methyl-2-oxopentanoic acid <=> L-Isoleucine. L-Isoleucine + 2-Oxoglutarate <=> (S)-3-Methyl-2-oxopentanoic acid + L-Glutamate (R02199, EC 2.6.1.42). Catalysed by branched-chain amino acid aminotransferase: GU700_11610, GU700_19265.

## Citrate cycle, first carbon oxidation, oxaloacetate => 2-oxoglutarate (module M00010, complete in this genome)
Step 1: Oxaloacetate + Acetyl-CoA => Citrate. Citrate + CoA <=> Acetyl-CoA + H2O + Oxaloacetate (R00351, EC 2.3.3.1). Catalysed by citrate synthase: gltA (GU700_23485).
Step 2: Citrate => Isocitrate. Citrate <=> cis-Aconitate + H2O (R01325, EC 4.2.1.3). Catalysed by aconitate hydratase A / 2-methylisocitrate dehydratase: acnA (GU700_11950). Then: Isocitrate <=> cis-Aconitate + H2O (R01900, EC 4.2.1.3). Catalysed by aconitate hydratase A / 2-methylisocitrate dehydratase: acnA. Alternatively: Citrate <=> Isocitrate (R01324, EC 4.2.1.3). Catalysed by aconitate hydratase A / 2-methylisocitrate dehydratase: acnA.
Step 3: Isocitrate => 2-Oxoglutarate. Isocitrate + NADP+ <=> Oxalosuccinate + NADPH + H+ (R01899, EC 1.1.1.42). Catalysed by isocitrate dehydrogenase: GU700_14470. Then: Oxalosuccinate <=> 2-Oxoglutarate + CO2 (R00268, EC 1.1.1.42). Catalysed by isocitrate dehydrogenase: GU700_14470. Alternatively: Isocitrate + NADP+ <=> 2-Oxoglutarate + CO2 + NADPH + H+ (R00267, EC 1.1.1.42). Catalysed by isocitrate dehydrogenase: GU700_14470.

## Ornithine biosynthesis, glutamate => ornithine (module M00028, complete in this genome)
Step 1: L-Glutamate => N-Acetyl-L-glutamate. Acetyl-CoA + L-Glutamate <=> CoA + N-Acetyl-L-glutamate (R00259, EC 2.3.1.1). Catalysed by glutamate N-acetyltransferase / amino-acid N-acetyltransferase: argJ (GU700_01660).
Step 2: N-Acetyl-L-glutamate => N-Acetyl-L-glutamate 5-phosphate. ATP + N-Acetyl-L-glutamate <=> ADP + N-Acetyl-L-glutamate 5-phosphate (R02649, EC 2.7.2.8). Catalysed by acetylglutamate kinase: argB (GU700_10615).
Step 3: N-Acetyl-L-glutamate 5-phosphate => N-Acetyl-L-glutamate 5-semialdehyde. N-Acetyl-L-glutamate 5-semialdehyde + Orthophosphate + NADP+ <=> N-Acetyl-L-glutamate 5-phosphate + NADPH + H+ (R03443, EC 1.2.1.38). Catalysed by N-acetyl-gamma-glutamyl-phosphate reductase: argC (GU700_22420).
Step 4: N-Acetyl-L-glutamate 5-semialdehyde => N-Acetylornithine. N-Acetylornithine + 2-Oxoglutarate <=> N-Acetyl-L-glutamate 5-semialdehyde + L-Glutamate (R02283, EC 2.6.1.11). Catalysed by acetylornithine/N-succinyldiaminopimelate aminotransferase: GU700_20100.
Step 5: N-Acetylornithine => L-Ornithine. N-Acetylornithine + H2O <=> Acetate + L-Ornithine (R00669, EC 3.5.1.16). Catalysed by acetylornithine deacetylase: argE (GU700_01845). Alternatively: N-Acetylornithine + L-Glutamate <=> L-Ornithine + N-Acetyl-L-glutamate (R02282, EC 2.3.1.35). Catalysed by glutamate N-acetyltransferase / amino-acid N-acetyltransferase: argJ.

## Leucine biosynthesis, 2-oxoisovalerate => 2-oxoisocaproate (module M00432, complete in this genome)
Step 1: 3-Methyl-2-oxobutanoic acid + Acetyl-CoA => alpha-Isopropylmalate. alpha-Isopropylmalate + CoA <=> Acetyl-CoA + 3-Methyl-2-oxobutanoic acid + H2O (R01213, EC 2.3.3.13). Catalysed by 2-isopropylmalate synthase: GU700_12150.
Step 2: alpha-Isopropylmalate => (2R,3S)-3-Isopropylmalate. alpha-Isopropylmalate <=> 2-Isopropylmaleate + H2O (R03968, EC 4.2.1.33). Catalysed by 3-isopropylmalate/(R)-2-methylmalate dehydratase large subunit: leuC (GU700_21580); 3-isopropylmalate/(R)-2-methylmalate dehydratase small subunit: leuD (GU700_01570). Then: (2R,3S)-3-Isopropylmalate <=> 2-Isopropylmaleate + H2O (R04001, EC 4.2.1.33). Catalysed by 3-isopropylmalate/(R)-2-methylmalate dehydratase large subunit: leuC; 3-isopropylmalate/(R)-2-methylmalate dehydratase small subunit: leuD.
Step 3: (2R,3S)-3-Isopropylmalate => 4-Methyl-2-oxopentanoate. (2R,3S)-3-Isopropylmalate + NAD+ <=> (2S)-2-Isopropyl-3-oxosuccinate + NADH + H+ (R04426, EC 1.1.1.85). Catalysed by 3-isopropylmalate dehydrogenase: leuB (GU700_11375). Then: 4-Methyl-2-oxopentanoate + CO2 <=> (2S)-2-Isopropyl-3-oxosuccinate (R01652). Non-enzymatic.

## Isoleucine biosynthesis, pyruvate => 2-oxobutanoate (module M00535, partly present)
Step 1: Pyruvate => (R)-2-Methylmalate. Reaction R07399. No gene is listed for this step.
Step 2: (R)-2-Methylmalate => 2-Methylmaleate. (R)-2-Methylmalate <=> 2-Methylmaleate + H2O (R03896, EC 4.2.1.35). Catalysed by 3-isopropylmalate/(R)-2-methylmalate dehydratase large subunit: leuC; 3-isopropylmalate/(R)-2-methylmalate dehydratase small subunit: leuD.
Step 3: 2-Methylmaleate => D-erythro-3-Methylmalate. 2-Methylmaleate + H2O <=> D-erythro-3-Methylmalate (R03898, EC 4.2.1.35). Catalysed by 3-isopropylmalate/(R)-2-methylmalate dehydratase large subunit: leuC; 3-isopropylmalate/(R)-2-methylmalate dehydratase small subunit: leuD.
Step 4: D-erythro-3-Methylmalate => 2-Oxobutanoate. 2-Oxobutanoate + CO2 + NADH + H+ <=> D-erythro-3-Methylmalate + NAD+ (R00994, EC 1.1.1.85). Catalysed by 3-isopropylmalate dehydrogenase: leuB.

## Further reactions
- L-Aspartate => 4-Phospho-L-aspartate. ATP + L-Aspartate <=> ADP + 4-Phospho-L-aspartate (R00480, EC 2.7.2.4). Catalysed by aspartate kinase: GU700_04110.
- 4-Phospho-L-aspartate => L-Aspartate 4-semialdehyde. L-Aspartate 4-semialdehyde + Orthophosphate + NADP+ <=> 4-Phospho-L-aspartate + NADPH + H+ (R02291, EC 1.2.1.11). Catalysed by aspartate-semialdehyde dehydrogenase: GU700_12300.
- Links 2-Oxoglutarate + L-Phenylalanine and L-Glutamate + Phenylpyruvate. L-Phenylalanine + 2-Oxoglutarate <=> Phenylpyruvate + L-Glutamate (R00694, EC 2.6.1.1). Catalysed by aspartate aminotransferase: GU700_09250.
- Links 2-Oxoglutarate + L-Tyrosine and L-Glutamate + 3-(4-Hydroxyphenyl)pyruvate. L-Tyrosine + 2-Oxoglutarate <=> 3-(4-Hydroxyphenyl)pyruvate + L-Glutamate (R00734, EC 2.6.1.1). Catalysed by aspartate aminotransferase: GU700_09250.
- 2-Oxoglutarate => Succinyl-CoA. 2-Oxoglutarate + CoA + NAD+ <=> Succinyl-CoA + CO2 + NADH + H+ (R08549, EC 1.2.1.105). Catalysed by 2-oxoglutarate dehydrogenase E1 component: GU700_07365; dihydrolipoyl dehydrogenase: GU700_07350, lpdA (GU700_12760), GU700_20125; 2-oxoglutarate dehydrogenase E2 component (dihydrolipoamide succinyltransferase): odhB (GU700_07360).
- 2-Oxoadipate => Glutaryl-CoA. 2-Oxoadipate + CoA + NAD+ <=> Glutaryl-CoA + CO2 + NADH + H+ (R01933, EC 1.2.1.-). Catalysed by dihydrolipoyl dehydrogenase: GU700_07350, lpdA, GU700_20125; 2-oxoglutarate dehydrogenase E2 component (dihydrolipoamide succinyltransferase): odhB.
- Pyruvate => Acetyl-CoA. Pyruvate + CoA + NAD+ <=> Acetyl-CoA + CO2 + NADH + H+ (R00209, EC 1.2.1.104). Catalysed by pyruvate dehydrogenase E1 component subunit alpha: pdhA (GU700_12740); pyruvate dehydrogenase E1 component subunit beta: GU700_12745; dihydrolipoyl dehydrogenase: GU700_07350, lpdA, GU700_20125; pyruvate dehydrogenase E2 component (dihydrolipoyllysine-residue acetyltransferase): GU700_12755.
- 3-Methyl-2-oxobutanoic acid => 2-Methylpropanoyl-CoA. 3-Methyl-2-oxobutanoic acid + CoA + NAD+ <=> 2-Methylpropanoyl-CoA + CO2 + NADH + H+ (R01210, EC 1.2.1.25). Catalysed by dihydrolipoyl dehydrogenase: GU700_07350, lpdA, GU700_20125.
- 2-Oxobutanoate <=> (S)-2-Aminobutanoate. (S)-2-Aminobutanoate + 2-Oxoglutarate <=> 2-Oxobutanoate + L-Glutamate (R10991, EC 2.6.1.42). Catalysed by branched-chain amino acid aminotransferase: GU700_11610, GU700_19265.
- (S)-3-Methyl-2-oxopentanoic acid => (S)-2-Methylbutanoyl-CoA. (S)-3-Methyl-2-oxopentanoic acid + CoA + NAD+ <=> (S)-2-Methylbutanoyl-CoA + CO2 + NADH + H+ (R03171, EC 1.2.1.25). Catalysed by dihydrolipoyl dehydrogenase: GU700_07350, lpdA, GU700_20125.
- Oxaloacetate <=> L-Aspartate. L-Aspartate + 2-Oxoglutarate <=> Oxaloacetate + L-Glutamate (R00355, EC 2.6.1.1). Catalysed by aspartate aminotransferase: GU700_09250.
- alpha-Isopropylmalate => (2R,3S)-3-Isopropylmalate. (2R,3S)-3-Isopropylmalate <=> alpha-Isopropylmalate (R10170, EC 4.2.1.33). Catalysed by 3-isopropylmalate/(R)-2-methylmalate dehydratase large subunit: leuC; 3-isopropylmalate/(R)-2-methylmalate dehydratase small subunit: leuD.
- (2R,3S)-3-Isopropylmalate => 4-Methyl-2-oxopentanoate. (2R,3S)-3-Isopropylmalate + NAD+ <=> 4-Methyl-2-oxopentanoate + CO2 + NADH + H+ (R10052, EC 1.1.1.85). Catalysed by 3-isopropylmalate dehydrogenase: leuB.
- 4-Methyl-2-oxopentanoate <=> L-Leucine. L-Leucine + 2-Oxoglutarate <=> 4-Methyl-2-oxopentanoate + L-Glutamate (R01090, EC 2.6.1.42). Catalysed by branched-chain amino acid aminotransferase: GU700_11610, GU700_19265.
- 4-Methyl-2-oxopentanoate => 3-Methylbutanoyl-CoA. 4-Methyl-2-oxopentanoate + CoA + NAD+ <=> 3-Methylbutanoyl-CoA + CO2 + NADH + H+ (R01651, EC 1.2.1.25). Catalysed by dihydrolipoyl dehydrogenase: GU700_07350, lpdA, GU700_20125.
- L-Alanine <=> Pyruvate. L-Alanine + Glyoxylate <=> Pyruvate + Glycine (R00369, EC 2.6.1.44). Catalysed by alanine-glyoxylate transaminase / serine-glyoxylate transaminase / serine-pyruvate transaminase: GU700_08110, GU700_20740.
- 2-(2'-Methylthio)ethylmalic acid <=> 3-(2'-Methylthio)ethylmalic acid (R08620, EC 4.2.1.170). Catalysed by 3-isopropylmalate/(R)-2-methylmalate dehydratase large subunit: leuC.
- Links 2-Oxo-5-methylthiopentanoic acid and Homomethionine. 2-Oxo-5-methylthiopentanoic acid + L-Amino acid <=> Homomethionine + 2-Oxo acid (R08622, EC 2.6.1.-). Catalysed by branched-chain amino acid aminotransferase: GU700_11610, GU700_19265.
- 2-(3'-Methylthio)propylmalic acid <=> 3-(3'-Methylthio)propylmalic acid (R08624, EC 4.2.1.170). Catalysed by 3-isopropylmalate/(R)-2-methylmalate dehydratase large subunit: leuC.
- Links 2-Oxo-6-methylthiohexanoic acid and Dihomomethionine. 2-Oxo-6-methylthiohexanoic acid + L-Amino acid <=> Dihomomethionine + 2-Oxo acid (R08626, EC 2.6.1.-). Catalysed by branched-chain amino acid aminotransferase: GU700_11610, GU700_19265.
- 2-(4'-Methylthio)butylmalic acid <=> 3-(4'-Methylthio)butylmalic acid (R08628, EC 4.2.1.170). Catalysed by 3-isopropylmalate/(R)-2-methylmalate dehydratase large subunit: leuC.
- 2-(5'-Methylthio)pentylmalic acid <=> 3-(5'-Methylthio)pentylmalic acid (R08634, EC 4.2.1.170). Catalysed by 3-isopropylmalate/(R)-2-methylmalate dehydratase large subunit: leuC.
- 2-(6'-Methylthio)hexylmalic acid <=> 3-(6'-Methylthio)hexylmalic acid (R08641, EC 4.2.1.170). Catalysed by 3-isopropylmalate/(R)-2-methylmalate dehydratase large subunit: leuC.
- 2-(7'-Methylthio)heptylmalic acid <=> 3-(7'-Methylthio)heptylmalic acid (R08645, EC 4.2.1.170). Catalysed by 3-isopropylmalate/(R)-2-methylmalate dehydratase large subunit: leuC.

## Modules complete in this genome
- Valine/isoleucine biosynthesis, pyruvate => valine / 2-oxobutanoate => isoleucine (M00019)
- Ornithine biosynthesis, glutamate => ornithine (M00028)
- Citrate cycle, first carbon oxidation, oxaloacetate => 2-oxoglutarate (M00010)
- Citrate cycle, second carbon oxidation, 2-oxoglutarate => oxaloacetate (M00011)
- Leucine biosynthesis, 2-oxoisovalerate => 2-oxoisocaproate (M00432)
- Pyruvate oxidation, pyruvate => acetyl-CoA (M00307)
